Inositol phosphate metabolism in Mycobacterium avium subsp paratuberculosis JQ6
Subsystem of AGORA2 Mycobacterium avium subsp paratuberculosis JQ6, a genome-scale metabolic model of Mycobacterium avium subsp paratuberculosis JQ6, version 2.01. It holds 5 reactions and 5 genes.
Reactions are grouped by the subsystem they have in other AGORA2 strains.

reaction | equation | compartment | EC | gene rule | PMID
MI1PI: Myo-inositol-1-phosphate isomerase | 1D-myo-inositol 1-phosphate(2-) <-> D-Glucose 6-phosphate | cytoplasm | 5.5.1.4 | IC39_RS12695 | -
MI1PP: Myo-Inositol 1-Phosphatase | Water + 1D-myo-inositol 1-phosphate(2-) -> myo-inositol + hydrogenphosphate | cytoplasm | 3.1.3.25 | IC39_RS15145 | -
MI3PP: Myo-Inositol 3-Phosphatase | Water + 1D-myo-inositol 3-phosphate(2-) -> myo-inositol + hydrogenphosphate | cytoplasm | 3.1.3.25 | IC39_RS15145 | -
MI4PP: Myo-Inositol 4-Phosphatase | Water + 1D-myo-inositol 4-phosphate(2-) -> myo-inositol + hydrogenphosphate | cytoplasm | 3.1.3.25 | IC39_RS15145 | -
MINOHPPH: myo-Inositol-hexakisphosphate 6-phosphohydrolase | Water + myo-inositol hexakisphosphate(12-) <-> myo-inositol 1,3,4,5,6-pentakisphosphate(10-) + hydrogenphosphate | cytoplasm | - | IC39_RS05865 or IC39_RS07860 or IC39_RS18035 | -